Riboflavin Metabolism in Yarrowia lipolytica CLIB122
Subsystem of Model Exported from COBRA Toolbox (27410/group-assingment-team-10), a genome-scale metabolic model of Yarrowia lipolytica CLIB122. It holds 12 reactions and 12 genes.

reaction | equation | compartment | EC | gene rule | PMID
ACP1e: acid phosphatase extracellular secreted | FMN + H2O → Phosphate + Riboflavin | extracellular | 3.1.3.102, 3.1.3.2 | YALI0A12573g and YALI0E27093g and YALI0E32681g and YALI0E35222g and YALI0F23067g and YALI0F25773g | -
DB4PS: 3 4 Dihydroxy 2 butanone 4 phosphate synthase | D Ribulose 5 phosphate → 3 4 dihydroxy 2 butanone 4 phosphate + Formate + H | cytoplasm | 4.1.99.12 | - | -
RBFSa: riboflavin synthase | 4 1 D Ribitylamino 5 aminouracil + 3 4 dihydroxy 2 butanone 4 phosphate → 6 7 Dimethyl 8 1 D ribityl lumazine + 2 H2O + Phosphate | cytoplasm | 2.5.1.78, 2.5.1.9 | YALI0A12045g | -
RBFSb: riboflavin synthase | 2 6 7 Dimethyl 8 1 D ribityl lumazine → 4 1 D Ribitylamino 5 aminouracil + Riboflavin | cytoplasm | 2.5.1.9 | YALI0C01111g | -
RBFK: riboflavin kinase | ATP + Riboflavin → ADP + FMN + H | cytoplasm | 2.7.1.26 | YALI0B01826g | -
FMNAT: FMN adenylyltransferase | ATP + FMN + H → Flavin adenine dinucleotide oxidized + Diphosphate | cytoplasm | 2.7.7.2 | YALI0D25564g | -
GTPCII: GTP cyclohydrolase II | GTP + 3 H2O → 2 5 Diamino 6 hydroxy 4 5 phosphoribosylamino pyrimidine + Formate + 2 H + Diphosphate | cytoplasm | - | YALI0E02288g | -
DHPPDA: diaminohydroxyphosphoribosylaminopyrimidine deaminase | 2 5 Diamino 6 hydroxy 4 5 phosphoribosylamino pyrimidine + H2O + H → 5 Amino 6 5 phosphoribosylamino uracil + Ammonium | cytoplasm | - | - | -
APRAUR: 5 amino 6 5 phosphoribosylamino uracil reductase | 5 Amino 6 5 phosphoribosylamino uracil + H + Nicotinamide adenine dinucleotide phosphate reduced → 5 Amino 6 5 phosphoribitylamino uracil + Nicotinamide adenine dinucleotide phosphate | cytoplasm | 1.1.1.193 | YALI0D06501g | -
PMDPHT: pyrimidine phosphatase | 5 Amino 6 5 phosphoribitylamino uracil + H2O → 4 1 D Ribitylamino 5 aminouracil + Phosphate | cytoplasm | 3.1.3.-, 3.1.3.104 | - | -
RBFKm: riboflavin kinase mitochondrial | ATP + Riboflavin → ADP + FMN + H | mitochondrion | 2.7.1.26 | YALI0B01826g | -
FMNATm: FMN adenylyltransferase | ATP + FMN + H → Flavin adenine dinucleotide oxidized + Diphosphate | mitochondrion | 2.7.7.2 | - | -